Nicotinate and nicotinamide metabolism in Bacteroides fragilis
Subsystem of 817.86 (emmamglass/PATHGENN), a genome-scale metabolic model of Bacteroides fragilis. It holds 14 reactions and 18 genes.
The model file names no subsystems; reactions are grouped by the subsystem or pathway that their identifiers have in BiGG, VMH, KEGG or MetaCyc, so a group may be only a fragment of its pathway.
Identifiers like pmuc:ING2E5A_2393 are KEGG genes, often of other species, which seem to stand in for this genome's matching genes.

1. NAD diphosphatase, EC 3.6.1.22, 3.6.1.9
   H2O + NAD → Nicotinamide ribonucleotide + AMP + 2 H+  (cytosol)
   Genes: pmuc:ING2E5A_2393 or bfb:VU15_06235

2. Nicotinamide ribonucleotide phosphohydrolase, EC 3.1.3.5
   H2O + Nicotinamide ribonucleotide ⇌ N-Ribosylnicotinamide + Phosphate  (cytosol)
   Genes: ibu:IB211_02953c or bfr:BF0565 or bfg:BF638R_0634 or pdi:BDI_1439 or dun:FDZ78_08885 or bfr:BF0770

3. N-Ribosylnicotinamide:orthophosphate ribosyltransferase, EC 2.4.2.1
   Phosphate + N-Ribosylnicotinamide ⇌ Nicotinamide + H+ + Ribose 1-phosphate  (cytosol)
   Genes: bfr:BF3453

4. Nicotinate D-ribonucleoside:orthophosphate ribosyltransferase, EC 2.4.2.1
   Nicotinate D-ribonucleoside + Phosphate ⇌ Niacin + H+ + Ribose 1-phosphate  (cytosol)
   Genes: bfr:BF3453

5. Nicotinate Phosphoribosyltransferase, EC 2.4.2.11
   PPi + Nicotinate ribonucleotide ⇌ PRPP + Niacin  (cytosol)
   Genes: bfg:BF638R_3362

6. Atp:Nicotinamide-Nucleotide Adenylyltransferase, Nucleus, EC 2.7.7.1, 2.7.7.18
   ATP + Nicotinamide ribonucleotide ⇌ NAD + PPi  (cytosol)
   Genes: bfr:BF3708 or gdj:Gdia_1083

7. Nicotinamide-D-ribonucleotide amidohydrolase, EC 3.5.1.42
   H2O + Nicotinamide ribonucleotide ⇌ NH3 + Nicotinate ribonucleotide  (cytosol)
   Genes: bfg:BF638R_2472

8. Deamino-NAD+ nucleotidohydrolase, EC 3.6.1.22, 3.6.1.9
   Deamido-NAD + H2O ⇌ Nicotinate ribonucleotide + AMP + 2 H+  (cytosol)
   Genes: pmuc:ING2E5A_2393 or bfb:VU15_06235

9. Nicotinate D-ribonucleotide phosphohydrolase, EC 3.1.3.5
   H2O + Nicotinate ribonucleotide → Nicotinate D-ribonucleoside + Phosphate  (cytosol)
   Genes: ibu:IB211_02953c or bfr:BF0565 or bfg:BF638R_0634 or pdi:BDI_1439 or dun:FDZ78_08885 or bfr:BF0770

10. Atp:Nicotinamide-Nucleotide Adenylyltransferase, Nucleus, EC 2.7.7.1, 2.7.7.18
   ATP + Nicotinate ribonucleotide → PPi + Deamido-NAD  (cytosol)
   Genes: bfr:BF3708 or gdj:Gdia_1083

11. Nad(+) Synthase (Glutamine-Hydrolysing), EC 6.3.5.1
   H2O + ATP + L-Glutamine + Deamido-NAD → NAD + PPi + AMP + L-Glutamate + 2 H+  (cytosol)
   Genes: bfb:VU15_13595

12. L-Aspartate Oxidase, EC 1.4.3.16
   O2 + L-Aspartate → Iminoaspartate + H2O2  (cytosol)
   Genes: bfr:BF0022

13. Quinolinate Synthase, EC 2.5.1.72
   Glycerone-phosphate + Iminoaspartate → Quinolinate + 2 H2O + Phosphate + H+  (cytosol)
   Genes: bfr:BF4590

14. Rxnbwi-19.X, EC 2.7.1.23
   ATP + NAD ⇌ NADP + ADP + H+  (cytosol)
   Genes: afs:AFR_33235 or bfs:BF9343_3640

Genes: pmuc:ING2E5A_2393, bfb:VU15_06235, ibu:IB211_02953c, bfr:BF0565, bfg:BF638R_0634, pdi:BDI_1439, dun:FDZ78_08885, bfr:BF0770, bfr:BF0022, bfr:BF3453, bfr:BF4590, afs:AFR_33235, bfs:BF9343_3640, bfr:BF3708, gdj:Gdia_1083, bfb:VU15_13595, bfg:BF638R_3362, bfg:BF638R_2472